bg11-EX_photon_e:95.61-rnase_mutant_30Context_Model (extrevaro/e-merlin): Pentose phosphate pathway
Organism: an organism or community that the file does not name
8 reactions and 10 genes.
The model file names no subsystems; reactions are grouped by the subsystem or pathway that their identifiers have in BiGG, VMH, KEGG or MetaCyc, so a group may be only a fragment of its pathway.

reaction | equation | compartment | EC | gene rule | PMID
Ribose-5-phosphate isomerase | Alpha-D-Ribose 5-phosphate ⇌ D-Ribulose 5-phosphate | cytosol | 5.3.1.6 | SGL_RS10960 or SGL_RS14580 | -
Ribulose 5-phosphate 3-epimerase | D-Ribulose 5-phosphate ⇌ D-Xylulose 5-phosphate | cytosol | 5.1.3.1 | SGL_RS09950 | -
Transketolase | Alpha-D-Ribose 5-phosphate + D-Xylulose 5-phosphate ⇌ Glyceraldehyde 3-phosphate + Sedoheptulose 7-phosphate | cytosol | 2.2.1.1 | SGL_RS05660 | -
Transaldolase | Glyceraldehyde 3-phosphate + Sedoheptulose 7-phosphate ⇌ D-Erythrose 4-phosphate + D-Fructose 6-phosphate | cytosol | 2.2.1.2 | SGL_RS03080 | -
Sedoheptulose 1,7-bisphosphate D-glyceraldehyde-3-phosphate-lyase | Sedoheptulose 1,7-bisphosphate ⇌ D-Erythrose 4-phosphate + Dihydroxyacetone phosphate | cytosol | 4.1.2, 4.1.2.13 | SGL_RS11345 or SGL_RS13385 | -
Transketolase | D-Erythrose 4-phosphate + D-Xylulose 5-phosphate ⇌ Glyceraldehyde 3-phosphate + D-Fructose 6-phosphate | cytosol | 2.2.1.1 | SGL_RS05660 | -
Phosphofructokinase (s7p) | ATP C10H12N5O13P3 + Sedoheptulose 7-phosphate → ADP C10H12N5O10P2 + H+ + Sedoheptulose 1,7-bisphosphate | cytosol | 2.7.1, 2.7.1.11 | SGL_RS03255 or SGL_RS16400 | -
Sedoheptulose-bisphosphatase | H2O + Sedoheptulose 1,7-bisphosphate → Phosphate + Sedoheptulose 7-phosphate | cytosol | 3.1.3.11, 3.1.3.37 | SGL_RS09170 | -

Genes: SGL_RS11345, SGL_RS13385, SGL_RS09950, SGL_RS03080, SGL_RS10960, SGL_RS14580, SGL_RS05660, SGL_RS09170, SGL_RS03255, SGL_RS16400